One subsystem of Lactobacillus reuteri strain 121 (Tjmoutinho/Lactobacillus), a genome-scale metabolic model of Limosilactobacillus reuteri: 48 reactions and 38 genes.
The model file names no subsystems; reactions are grouped by the subsystem or pathway that their identifiers have in BiGG, VMH, KEGG or MetaCyc, so a group may be only a fragment of its pathway.

1. ATP:CMP phosphotransferase, EC 2.7.4.14, 2.7.4.25
   ATP + CMP + H+ ⇌ ADP + CDP  (cytosol)
   Genes: 1598_._276_._peg_._792

2. 2'-Deoxycytidine diphosphate:oxidized-thioredoxin 2'-oxidoreductase, EC 1.17.4.1
   CDP + trdrd → H2O + dCDP + trdox  (cytosol)
   Genes: 1598_._276_._peg_._1270 and 1598_._276_._peg_._1271 and 1598_._276_._peg_._1823

3. ATP:dCDP phosphotransferase, EC 2.7.4.6
   ATP + dCDP ⇌ ADP + dCTP  (cytosol)
   Genes: 1598_._276_._peg_._1 or 1598_._276_._peg_._1401

4. ATP:dCMP phosphotransferase, EC 2.7.4.14, 2.7.4.25
   ATP + H+ + dCMP ⇌ ADP + dCDP  (cytosol)
   Genes: 1598_._276_._peg_._792

5. NADPH:oxidized-thioredoxin oxidoreductase, EC 1.6.4.5, 1.8.1.9
   NADPH + H+ + trdox ⇌ NADP + trdrd  (cytosol)
   Genes: 1598_._276_._peg_._1217 or 1598_._276_._peg_._1930

6. 2'-Deoxyuridine 5'-triphosphate:oxydized-thioredoxin 2'-oxidoreductase, EC 1.17.4.2
   CTP + trdrd → H2O + dCTP + trdox  (cytosol)
   Genes: 1598_._276_._peg_._239

7. 2'-Deoxyuridine 5'-triphosphate:oxydized-thioredoxin 2'-oxidoreductase, EC 1.17.4.2
   UTP + trdrd → H2O + dUTP + trdox  (cytosol)
   Genes: 1598_._276_._peg_._239

8. ATP:dUDP phosphotransferase, EC 2.7.4.6
   ATP + dUDP ⇌ ADP + dUTP  (cytosol)
   Genes: 1598_._276_._peg_._1 or 1598_._276_._peg_._1401

9. dUTP nucleotidohydrolase, EC 3.6.1.19, 3.6.1.23
   H2O + dUTP → PPi + 2 H+ + dUMP  (cytosol)
   Genes: 1598_._276_._peg_._1298

10. ATP:deoxyuridine 5'-phosphotransferase, EC 2.7.1.21
   ATP + Deoxyuridine ⇌ ADP + H+ + dUMP  (cytosol)
   Genes: 1598_._276_._peg_._1110

11. ATP:dUMP phosphotransferase, EC 2.7.4.4, 2.7.4.9
   ATP + H+ + dUMP ⇌ ADP + dUDP  (cytosol)
   Genes: 1598_._276_._peg_._1949 or 1598_._276_._peg_._387

12. 2'-Deoxyuridine 5'-monophosphate phosphohydrolase, EC 3.1.3.5
   H2O + dUMP → Phosphate + Deoxyuridine  (cytosol)
   Genes: 1598_._276_._peg_._516

13. deoxyuridine:orthophosphate 2-deoxy-D-ribosyltransferase, EC 2.4.2.1, 2.4.2.23, 2.4.2.3
   Phosphate + Deoxyuridine ⇌ Uracil + deoxyribose-1-phosphate  (cytosol)
   Genes: 1598_._276_._peg_._1510 or 1598_._276_._peg_._1511

14. uracil hydro-lyase (adding D-ribose 5-phosphate;pseudouridine-5'-phosphate-forming), EC 3.2.-.-, 4.2.1.70
   Uracil + ribose-5-phosphate → H2O + Pseudouridine 5'-phosphate  (cytosol)
   Genes: 1598_._276_._peg_._648 and 1598_._276_._peg_._799

15. UMP:diphosphate phospho-alpha-D-ribosyltransferase, EC 2.4.2.9
   Uracil + PRPP → PPi + H+ + UMP  (cytosol)
   Genes: 1598_._276_._peg_._1105 and 1598_._276_._peg_._1638

16. Uridine 5'-monophosphate phosphohydrolase, EC 3.1.3.5
   H2O + UMP → Phosphate + Uridine  (cytosol)
   Genes: 1598_._276_._peg_._516

17. Uridine:phosphate alpha-D-ribosyltransferase, EC 2.4.2.2, 2.4.2.3
   Phosphate + Uridine ⇌ Uracil + Ribose 1-phosphate  (cytosol)
   Genes: 1598_._276_._peg_._1511

18. Cytidine:orthophosphate alpha-D-ribosyltransferase, EC 2.4.2.2
   Phosphate + Cytidine ⇌ Cytosine + Ribose 1-phosphate  (cytosol)
   Genes: 1598_._276_._peg_._1511

19. Cytosine aminohydrolase, EC 3.5.4.1
   H2O + H+ + Cytosine → NH3 + Uracil  (cytosol)
   Genes: 1598_._276_._peg_._1345

20. GTP:uridine 5'-phosphotransferase, EC 2.7.1.48
   GTP + Uridine ⇌ GDP + H+ + UMP  (cytosol)
   Genes: 1598_._276_._peg_._343

21. ATP:UMP phosphotransferase, EC 2.7.4.14, 2.7.4.22, 2.7.4.4
   ATP + H+ + UMP ⇌ ADP + UDP  (cytosol)
   Genes: 1598_._276_._peg_._2120 or (1598_._276_._peg_._1949 or 1598_._276_._peg_._387)

22. ATP:uridine 5'-phosphotransferase, EC 2.7.1.48
   ATP + Uridine ⇌ ADP + H+ + UMP  (cytosol)
   Genes: 1598_._276_._peg_._343

23. ITP:uridine 5'-phosphotransferase, EC 2.7.1.48
   ITP + Uridine ⇌ H+ + IDP + UMP  (cytosol)
   Genes: 1598_._276_._peg_._343

24. ITP:cytidine 5'-phosphotransferase, EC 2.7.1.48
   ITP + Cytidine ⇌ CMP + H+ + IDP  (cytosol)
   Genes: 1598_._276_._peg_._792

25. 5,10-Methylenetetrahydrofolate:dUMP C-methyltransferase, EC 2.1.1.45
   5-10-Methylenetetrahydrofolate + dUMP → dTMP + Dihydrofolate  (cytosol)
   Genes: 1598_._276_._peg_._785

26. Thymidylate 5'-phosphohydrolase, EC 3.1.3.35, 3.1.3.5
   H2O + dTMP → Phosphate + Thymidine  (cytosol)
   Genes: 1598_._276_._peg_._516

27. ATP:thymidine 5'-phosphotransferase, EC 2.7.1.21
   ATP + Thymidine ⇌ ADP + H+ + dTMP  (cytosol)
   Genes: 1598_._276_._peg_._1110

28. ATP:dTMP phosphotransferase, EC 2.7.4.12, 2.7.4.13, 2.7.4.9
   ATP + H+ + dTMP ⇌ ADP + dTDP  (cytosol)
   Genes: 1598_._276_._peg_._1263

29. ATP:dTDP phosphotransferase, EC 2.7.4.6
   ATP + dTDP ⇌ ADP + TTP  (cytosol)
   Genes: 1598_._276_._peg_._1 or 1598_._276_._peg_._1401

30. 2'-Deoxyuridine 5'-diphosphate:oxidized-thioredoxin 2'-oxidoreductase, EC 1.17.4.1
   UDP + trdrd → H2O + dUDP + trdox  (cytosol)
   Genes: 1598_._276_._peg_._1270 and 1598_._276_._peg_._1271 and 1598_._276_._peg_._1823

31. ATP:CDP phosphotransferase, EC 2.7.4.6
   ATP + CDP ⇌ ADP + CTP  (cytosol)
   Genes: 1598_._276_._peg_._1 or 1598_._276_._peg_._1401

32. UTP:ammonia ligase(ADP-forming), EC 6.3.4.2
   ATP + NH3 + UTP ⇌ ADP + Phosphate + CTP + 2 H+  (cytosol)
   Genes: 1598_._276_._peg_._1374 or 1598_._276_._peg_._824

33. 2'-Deoxycytidine 5'-monophosphate phosphohydrolase, EC 3.1.3.-, 3.1.3.5
   H2O + dCMP → Phosphate + Deoxycytidine  (cytosol)
   Genes: 1598_._276_._peg_._516

34. Deoxycytidine aminohydrolase, EC 3.5.4.14, 3.5.4.5
   H2O + H+ + Deoxycytidine → NH3 + Deoxyuridine  (cytosol)
   Genes: 1598_._276_._peg_._379

35. dCMP aminohydrolase, EC 3.5.4.12
   H2O + H+ + dCMP → NH3 + dUMP  (cytosol)
   Genes: 1598_._276_._peg_._904

36. Orotidine-5'-phosphate:diphosphate phospho-alpha-D-ribosyl-transferase, EC 2.4.2.10
   PRPP + Orotate → PPi + H+ + Orotidylic acid  (cytosol)
   Genes: 1598_._276_._peg_._1493 or 1598_._276_._peg_._1478

37. orotidine-5'-phosphate carboxy-lyase (UMP-forming), EC 4.1.1.23
   H+ + Orotidylic acid → CO2 + UMP  (cytosol)
   Genes: 1598_._276_._peg_._1494

38. (S)-Dihydroorotate amidohydrolase, EC 3.5.2.3
   H2O + S-Dihydroorotate ⇌ H+ + N-Carbamoyl-L-aspartate  (cytosol)
   Genes: 1598_._276_._peg_._1496

39. Cytidine-5'-monophosphate phosphohydrolase, EC 3.1.3.5, 3.1.3.91
   H2O + CMP → Phosphate + Cytidine  (cytosol)
   Genes: 1598_._276_._peg_._516

40. GTP:cytidine 5'-phosphotransferase, EC 2.7.1.-, 2.7.1.48
   GTP + Cytidine ⇌ GDP + CMP + H+  (cytosol)
   Genes: 1598_._276_._peg_._343

41. ATP:cytidine 5'-phosphotransferase, EC 2.7.1.-, 2.7.1.213, 2.7.1.48
   ATP + Cytidine ⇌ ADP + CMP + H+  (cytosol)
   Genes: 1598_._276_._peg_._343

42. UTP:cytidine 5'-phosphotransferase, EC 2.7.1.48
   UTP + Cytidine ⇌ UDP + CMP + H+  (cytosol)
   Genes: 1598_._276_._peg_._343

43. Cytidine aminohydrolase, EC 3.5.4.5
   H2O + H+ + Cytidine → NH3 + Uridine  (cytosol)
   Genes: 1598_._276_._peg_._379

44. 5-Methylcytosine aminohydrolase, EC 3.5.4.1
   H2O + H+ + 5-Methylcytosine → NH3 + Thymine  (cytosol)
   Genes: 1598_._276_._peg_._1345

45. hydrogen-carbonate:L-glutamine amido-ligase (ADP-forming, carbamate-phosphorylating), EC 6.3.5.5
   H2O + 2 ATP + L-Glutamine + H2CO3 → 2 ADP + Phosphate + L-Glutamate + 2 H+ + Carbamoylphosphate  (cytosol)
   Genes: (1598_._276_._peg_._1649 or 1598_._276_._peg_._646) and (1598_._276_._peg_._1650 or 1598_._276_._peg_._647)

46. Carbamoyl-phosphate:L-aspartate carbamoyltransferase, EC 2.1.3.2
   L-Aspartate + Carbamoylphosphate → Phosphate + H+ + N-Carbamoyl-L-aspartate  (cytosol)
   Genes: 1598_._276_._peg_._1497

47. ATP:UDP phosphotransferase, EC 2.7.4.6
   ATP + UDP ⇌ ADP + UTP  (cytosol)
   Genes: 1598_._276_._peg_._1 or 1598_._276_._peg_._1401

48. UTP:L-glutamine amido-ligase (ADP-forming), EC 6.3.4.2
   H2O + ATP + L-Glutamine + UTP → ADP + Phosphate + L-Glutamate + CTP + 2 H+  (cytosol)
   Genes: 1598_._276_._peg_._1374 or 1598_._276_._peg_._824

Genes: 1598_._276_._peg_._792, 1598_._276_._peg_._1, 1598_._276_._peg_._1401, 1598_._276_._peg_._516, 1598_._276_._peg_._239, 1598_._276_._peg_._1494, 1598_._276_._peg_._1345, 1598_._276_._peg_._904, 1598_._276_._peg_._1493, 1598_._276_._peg_._1478, 1598_._276_._peg_._1496, 1598_._276_._peg_._343, 1598_._276_._peg_._1110, 1598_._276_._peg_._648, 1598_._276_._peg_._799, 1598_._276_._peg_._1105, 1598_._276_._peg_._1638, 1598_._276_._peg_._1374, 1598_._276_._peg_._824, 1598_._276_._peg_._1497, 1598_._276_._peg_._1649, 1598_._276_._peg_._646, 1598_._276_._peg_._1650, 1598_._276_._peg_._647, 1598_._276_._peg_._1511, 1598_._276_._peg_._1949, 1598_._276_._peg_._387, 1598_._276_._peg_._379, 1598_._276_._peg_._1270, 1598_._276_._peg_._1271, 1598_._276_._peg_._1823, 1598_._276_._peg_._2120, 1598_._276_._peg_._1510, 1598_._276_._peg_._1298, 1598_._276_._peg_._1263, 1598_._276_._peg_._1217, 1598_._276_._peg_._1930, 1598_._276_._peg_._785

Subsystem: Pyrimidine metabolism